Path2Models BMID000000140444: Pantothenate and CoA biosynthesis
Organism: Haloterrigena turkmenica (strain ATCC 51198 / DSM 5511 / NCIMB 13204 / VKM B-1734)
17 reactions and 33 genes.
The model assigns no subsystems; reactions are grouped by the KEGG pathway of their KEGG reaction, so a group may be only a fragment of its pathway. Arrows are two-way because the pipeline did not curate directions.

1. 5,6-Dihydrouracil amidohydrolase (MNXR1580_i), EC 3.5.2.2
   H2O + 5,6-dihydrouracil <-> H(+) + N-carbamoyl-beta-alaninate  (intracellular)
   Genes: HTUR_RS19460 [Htur_3951]
   KEGG R02269

2. pyruvate:pyruvate acetaldehydetransferase (decarboxylating) (MNXR392_i), EC 2.2.1.6, 4.1.3.18
   H(+) + 2 pyruvate <-> CO(2) + 2-acetyllactate  (intracellular)
   Genes: HTUR_RS03655 [Htur_0734] or ilvN [Htur_2768] or ilvB [Htur_2769] or HTUR_RS14210 [Htur_2877] or HTUR_RS21440 [Htur_4383] or HTUR_RS21825 [Htur_4459] or MetaCyc_GH7B_2821_MONOMER or MetaCyc_GH7B_2822_MONOMER
   KEGG R00006, R00226

3. 2,3-Dihydroxy-3-methylbutanoate:NADP+ oxidoreductase (isomerizing) (MNXR3145_i), EC 1.1.1.86
   H(+) + 2-acetyllactate + NADPH <-> NADP(+) + 2,3-dihydroxy-3-methylbutanoate  (intracellular)
   Genes: ilvC [Htur_2767] or MetaCyc_GH7B_2820_MONOMER
   KEGG R03051, R04439

4. 2,3-Dihydroxy-3-methylbutanoate hydro-lyase (MNXR1535_i), EC 4.2.1.9
   2,3-dihydroxy-3-methylbutanoate <-> H2O + 3-methyl-2-oxobutanoate  (intracellular)
   Genes: ilvD [Htur_2114] or MetaCyc_GH7B_2151_MONOMER
   KEGG R01209, R04441

5. L-Valine:2-oxoglutarate aminotransferase (MNXR32586_i), EC 2.6.1.42, 2.6.1.6
   3-methyl-2-oxobutanoate + L-glutamate <-> L-valine zwitterion + 2-oxoglutarate  (intracellular)
   Genes: HTUR_RS06700 [Htur_1364] or HTUR_RS13270 [Htur_2686] or MetaCyc_GH7B_2738_MONOMER
   KEGG R01214

6. 5,10-Methylenetetrahydrofolate:3-methyl-2-oxobutanoate hydroxymethyltransferase (MNXR3626_i), EC 2.1.2.11
   (6R)-5,10-methylenetetrahydrofolate + H2O + 3-methyl-2-oxobutanoate <-> (6S)-5,6,7,8-tetrahydrofolate + 2-dehydropantoate  (intracellular)
   Genes: panB [Htur_2573] or MetaCyc_GH7B_2624_MONOMER
   KEGG R01226

7. (R)-Pantoate:NADP+ 2-oxidoreductase (MNXR1788_i), EC 1.1.1.169
   H(+) + NADPH + 2-dehydropantoate <-> NADP(+) + (R)-pantoate  (intracellular)
   Genes: HTUR_RS03555 [Htur_0713] or HTUR_RS18170 [Htur_3687] or MetaCyc_GH7B_732_MONOMER or MetaCyc_GH7B_3751_MONOMER
   KEGG R02472

8. ATP:(R)-pantoate 4-phosphotransferase (MNXR9106_i), EC 2.7.1.169
   H(+) + (R)-4-phosphonatopantoate + ADP <-> ATP + (R)-pantoate  (intracellular)
   Genes: HTUR_RS13235 [Htur_2679] or MetaCyc_GH7B_2731_MONOMER
   KEGG R09378

9. N-[(R)-4'-Phosphopantothenoyl]-L-cysteine carboxy-lyase (MNXR4382_i), EC 4.1.1.36
   H(+) + N-[(R)-4-phosphonatopantothenoyl]-L-cysteinate <-> CO(2) + D-pantetheine 4'-phosphate  (intracellular)
   Genes: coaBC [Htur_0886] or MetaCyc_GH7B_907_MONOMER
   KEGG R03269

10. ATP:pantetheine-4'-phosphate adenylyltransferase (MNXR4514_i), EC 2.7.7.3
   H(+) + ATP + D-pantetheine 4'-phosphate <-> diphosphate(3-) + 3'-dephospho-CoA(2-)  (intracellular)
   Genes: HTUR_RS12190 [Htur_2470] or MetaCyc_GH7B_2517_MONOMER or MetaCyc_GH7B_3134_MONOMER
   KEGG R03035

11. Dephospho-CoA nucleotidohydrolase (MNXR1773_i), EC 3.6.1.9
   H2O + 3'-dephospho-CoA(2-) <-> 2 H(+) + AMP + D-pantetheine 4'-phosphate  (intracellular)
   Genes: HTUR_RS12190 [Htur_2470]
   KEGG R03036

12. [Acyl-carrier-protein] 4'-pantetheine-phosphohydrolase (MNXR35616_i), EC 3.1.4.14
   H2O + holo-[acyl-carrier protein] <-> apo-[acyl-carrier protein] + D-pantetheine 4'-phosphate  (intracellular)
   KEGG R01623

13. CoA:apo-[acyl-carrier-protein] pantetheinephosphotransferase (MNXR35618_i), EC 2.7.8.-, 2.7.8.7
   CoA + apo-[acyl-carrier protein] <-> adenosine 3',5'-bisphosphate + holo-[acyl-carrier protein]  (intracellular)
   Genes: HTUR_RS20280 [Htur_4137] or MetaCyc_GH7B_4202_MONOMER
   KEGG R01625

14. ATP:dephospho-CoA 3'-phosphotransferase (MNXR1772_i), EC 2.7.1.24
   H(+) + CoA + ADP <-> ATP + 3'-dephospho-CoA(2-)  (intracellular)
   KEGG R00130

15. (R)-4'-Phosphopantothenate:L-cysteine ligase (MNXR4401_i), EC 6.3.2.5
   H(+) + diphosphate(3-) + AMP + N-[(R)-4-phosphonatopantothenoyl]-L-cysteinate <-> ATP + (R)-4'-phosphopantothenate + L-cysteine zwitterion  (intracellular)
   Genes: coaBC [Htur_0886]
   KEGG R04230

16. (R)-4'-Phosphopantothenate:L-cysteine ligase (MNXR4400_i), EC 6.3.2.5
   (R)-4'-phosphopantothenate + L-cysteine zwitterion + CTP(3-) <-> H(+) + diphosphate(3-) + CMP + N-[(R)-4-phosphonatopantothenoyl]-L-cysteinate  (intracellular)
   Genes: coaBC [Htur_0886] or MetaCyc_GH7B_907_MONOMER
   KEGG R04231

17. (R)-4-phosphopantoate:beta-alanine ligase (AMP-forming) (MNXR9115_i), EC 6.3.2.36
   H(+) + diphosphate(3-) + AMP + (R)-4'-phosphopantothenate <-> beta-alanine zwitterion + (R)-4-phosphonatopantoate + ATP  (intracellular)
   Genes: HTUR_RS13210 [Htur_2675] or MetaCyc_GH7B_2727_MONOMER
   KEGG R09379

Genes: HTUR_RS19460, HTUR_RS06700, HTUR_RS13270, MetaCyc_GH7B_2738_MONOMER, ilvD, MetaCyc_GH7B_2151_MONOMER, HTUR_RS03655, ilvN, ilvB, HTUR_RS14210, HTUR_RS21440, HTUR_RS21825, MetaCyc_GH7B_2821_MONOMER, MetaCyc_GH7B_2822_MONOMER, HTUR_RS20280, MetaCyc_GH7B_4202_MONOMER, coaBC, MetaCyc_GH7B_907_MONOMER, HTUR_RS03555, HTUR_RS18170, MetaCyc_GH7B_732_MONOMER, MetaCyc_GH7B_3751_MONOMER, panB, MetaCyc_GH7B_2624_MONOMER, ilvC, MetaCyc_GH7B_2820_MONOMER, HTUR_RS12190, MetaCyc_GH7B_2517_MONOMER, MetaCyc_GH7B_3134_MONOMER, HTUR_RS13210, MetaCyc_GH7B_2727_MONOMER, HTUR_RS13235, MetaCyc_GH7B_2731_MONOMER